Amino sugar and nucleotide sugar metabolism in Macromonas bipunctata
Subsystem of 183670.0 (lanl/friendlyNets), a genome-scale metabolic model of Macromonas bipunctata. It holds 7 reactions and 6 genes.
The model file names no subsystems; reactions are grouped by the subsystem or pathway that their identifiers have in BiGG, VMH, KEGG or MetaCyc, so a group may be only a fragment of its pathway.

reaction | equation | compartment | EC | gene rule | PMID
CDPglucose 4,6-hydro-lyase | CDP-glucose -> CDP-4-dehydro-6-deoxy-D-glucose + H2O | cytosol | 4.2.1.45 | WP_101102742.1 | -
UDP-N-acetylmuramate:NADP+ oxidoreductase | NADP + UDP-MurNAc <-> UDP-N-acetylglucosamine enolpyruvate + NADPH + H+ | cytosol | 1.1.1.158, 1.3.1.98 | WP_101101242.1 | -
chitobiose N-acetylglucosaminohydrolase | Chitobiose + H2O -> 2 N-Acetyl-D-glucosamine | cytosol | 3.2.1.52 | WP_101103404.1 | -
Acetyl-CoA:D-glucosamine-1-phosphate N-acetyltransferase | D-Glucosamine1-phosphate + Acetyl-CoA -> N-Acetyl-D-glucosamine1-phosphate + CoA + H+ | cytosol | 2.3.1.157 | WP_101102392.1 and WP_101102392.1 | -
UTP:N-acetyl-alpha-D-glucosamine-1-phosphate uridylyltransferase | UTP + N-Acetyl-D-glucosamine1-phosphate -> PPi + UDP-N-acetylglucosamine | cytosol | 2.7.7.23 | WP_101102392.1 and WP_101102392.1 | -
Phosphoenolpyruvate:UDP-N-acetyl-D-glucosamine 1-carboxyvinyl-transferase | UDP-N-acetylglucosamine + Phosphoenolpyruvate -> Phosphate + UDP-N-acetylglucosamine enolpyruvate | cytosol | 2.5.1.7 | WP_101103209.1 | -
D-Glucosamine 1-phosphate 1,6-phosphomutase | D-Glucosamine1-phosphate <-> D-Glucosamine phosphate | cytosol | 5.4.2.10 | WP_101102793.1 | -

Genes: WP_101102742.1, WP_101101242.1, WP_101103209.1, WP_101103404.1, WP_101102392.1, WP_101102793.1